Pathway: Biosynthesis of secondary metabolites - Burkholderia thailandensis 2002721723 (part 3 of 3)
KEGG pathway btq01110
Organism: Burkholderia thailandensis 2002721723 (Prokaryotes > Bacteria > Betaproteobacteria > Burkholderia)
Genes are placed on KEGG's reference pathway by orthology. The organism may not use every step.

[Further reactions]
- N-Acetyl-L-glutamate 5-semialdehyde <=> N-Acetyl-L-glutamate 5-phosphate. N-Acetyl-L-glutamate 5-semialdehyde + Orthophosphate + NADP+ <=> N-Acetyl-L-glutamate 5-phosphate + NADPH + H+ (R03443, EC 1.2.1.38). Catalysed by N-acetyl-gamma-glutamyl-phosphate reductase: argC (BTQ_3051).
- S-Adenosylmethioninamine + Putrescine <=> Spermidine. S-Adenosylmethioninamine + Putrescine <=> 5'-Methylthioadenosine + Spermidine (R01920, EC 2.5.1.16). Catalysed by spermidine synthase: BTQ_2737, BTQ_4541.
- sn-Glycerol 3-phosphate <=> Glycerone phosphate. sn-Glycerol 3-phosphate + NAD+ <=> Glycerone phosphate + NADH + H+ (R00842, EC 1.1.1.94). Catalysed by glycerol-3-phosphate dehydrogenase (NAD(P)+): BTQ_441.
- sn-Glycerol 3-phosphate <=> Glycerone phosphate. sn-Glycerol 3-phosphate + NADP+ <=> Glycerone phosphate + NADPH + H+ (R00844, EC 1.1.1.94). Catalysed by glycerol-3-phosphate dehydrogenase (NAD(P)+): BTQ_441.
- sn-Glycerol 3-phosphate <=> Glycerone phosphate. sn-Glycerol 3-phosphate + FAD <=> Glycerone phosphate + FADH2 (R00848, EC 1.1.5.3). Catalysed by glycerol-3-phosphate dehydrogenase: BTQ_620.
- sn-Glycerol 3-phosphate <=> 1-Acyl-sn-glycerol 3-phosphate. Acyl phosphate + sn-Glycerol 3-phosphate <=> 1-Acyl-sn-glycerol 3-phosphate + Orthophosphate (R12241, EC 2.3.1.275). Catalysed by acyl phosphate:glycerol-3-phosphate acyltransferase: plsY (BTQ_748).
- D-Ribulose 5-phosphate <=> D-Xylulose 5-phosphate (R01529, EC 5.1.3.1). Catalysed by ribulose-phosphate 3-epimerase: rpe (BTQ_2843).
- 2-Polyprenyl-6-methoxyphenol <=> 2-Polyprenyl-6-methoxy-1,4-benzoquinone. 2-Polyprenyl-6-methoxyphenol + Oxygen <=> 2-Polyprenyl-6-methoxy-1,4-benzoquinone + H2O (R08773, EC 1.14.13.-). Catalysed by 2-octaprenyl-6-methoxyphenol hydroxylase: BTQ_2679.
- 2-Polyprenyl-6-methoxy-1,4-benzoquinone <=> 2-Polyprenyl-3-methyl-6-methoxy-1,4-benzoquinone. 2-Polyprenyl-6-methoxy-1,4-benzoquinone + S-Adenosyl-L-methionine <=> 2-Polyprenyl-3-methyl-6-methoxy-1,4-benzoquinone + S-Adenosyl-L-homocysteine (R08774). Catalysed by demethylmenaquinone methyltransferase / 2-methoxy-6-polyprenyl-1,4-benzoquinol methylase: BTQ_575.
- 2-Polyprenyl-3-methyl-6-methoxy-1,4-benzoquinone <=> 2-Polyprenyl-3-methyl-5-hydroxy-6-methoxy-1,4-benzoquinone. 2-Polyprenyl-3-methyl-6-methoxy-1,4-benzoquinone + Reduced acceptor + Oxygen <=> 2-Polyprenyl-3-methyl-5-hydroxy-6-methoxy-1,4-benzoquinone + Acceptor + H2O (R08775, EC 1.14.13.-). Catalysed by 3-demethoxyubiquinol 3-hydroxylase: BTQ_2821.
- D-Fructose 6-phosphate <=> D-Fructose 1,6-bisphosphate. ATP + D-Fructose 6-phosphate <=> ADP + D-Fructose 1,6-bisphosphate (R00756, EC 2.7.1.11). Catalysed by 6-phosphofructokinase 2: BTQ_3708.
- D-Fructose 1,6-bisphosphate <=> Glycerone phosphate + D-Glyceraldehyde 3-phosphate (R01068, EC 4.1.2.13). Catalysed by fructose-bisphosphate aldolase, class II: fba (BTQ_683).
- D-Glyceraldehyde 3-phosphate <=> Glycerone phosphate (R01015, EC 5.3.1.1). Catalysed by triosephosphate isomerase (TIM): tpiA (BTQ_1082).
- D-Glyceraldehyde 3-phosphate <=> 3-Phospho-D-glyceroyl phosphate. D-Glyceraldehyde 3-phosphate + Orthophosphate + NAD+ <=> 3-Phospho-D-glyceroyl phosphate + NADH + H+ (R01061, EC 1.2.1.12). Catalysed by glyceraldehyde 3-phosphate dehydrogenase (phosphorylating): gap (BTQ_2735).
- D-Glyceraldehyde 3-phosphate + D-Fructose 6-phosphate <=> D-Erythrose 4-phosphate + D-Xylulose 5-phosphate. D-Fructose 6-phosphate + D-Glyceraldehyde 3-phosphate <=> D-Erythrose 4-phosphate + D-Xylulose 5-phosphate (R01067, EC 2.2.1.1). Catalysed by transketolase: BTQ_1947, BTQ_1948, tkt (BTQ_2736).
- D-Glyceraldehyde 3-phosphate + Sedoheptulose 7-phosphate <=> D-Xylulose 5-phosphate + D-Ribose 5-phosphate. Sedoheptulose 7-phosphate + D-Glyceraldehyde 3-phosphate <=> D-Ribose 5-phosphate + D-Xylulose 5-phosphate (R01641, EC 2.2.1.1). Catalysed by transketolase: BTQ_1947, BTQ_1948, tkt.
- D-Ribose 5-phosphate <=> 5-Phospho-alpha-D-ribose 1-diphosphate. ATP + D-Ribose 5-phosphate <=> AMP + 5-Phospho-alpha-D-ribose 1-diphosphate (R01049, EC 2.7.6.1). Catalysed by ribose-phosphate pyrophosphokinase: prs (BTQ_4205), prs (BTQ_495).
- D-Ribose 5-phosphate <=> D-Ribulose 5-phosphate (R01056, EC 5.3.1.6). Catalysed by ribose 5-phosphate isomerase A: rpiA (BTQ_1505).
- D-Glyceraldehyde 3-phosphate + Sedoheptulose 7-phosphate <=> D-Erythrose 4-phosphate + D-Fructose 6-phosphate. Sedoheptulose 7-phosphate + D-Glyceraldehyde 3-phosphate <=> D-Erythrose 4-phosphate + D-Fructose 6-phosphate (R08575, EC 2.2.1.2). Catalysed by transaldolase: tal (BTQ_983).
- D-Fructose 6-phosphate <=> D-Fructose 1,6-bisphosphate. D-Fructose 1,6-bisphosphate + H2O <=> D-Fructose 6-phosphate + Orthophosphate (R00762, EC 3.1.3.11). Catalysed by fructose-1,6-bisphosphatase I: BTQ_2316.
- L-2-Aminoadipate <=> 2-Oxoadipate. L-2-Aminoadipate + 2-Oxoglutarate <=> 2-Oxoadipate + L-Glutamate (R01939, EC 2.6.1.39). Catalysed by 2-aminoadipate transaminase: BTQ_4185, BTQ_972.
- 2-Oxoadipate <=> Glutaryl-CoA. 2-Oxoadipate + CoA + NAD+ <=> Glutaryl-CoA + CO2 + NADH + H+ (R01933, EC 1.2.1.-). Catalysed by dihydrolipoyl dehydrogenase: lpdA; 2-oxoglutarate dehydrogenase E2 component (dihydrolipoamide succinyltransferase): sucB.
- Glutaryl-CoA <=> Crotonoyl-CoA. Glutaryl-CoA + Electron-transferring flavoprotein <=> Crotonoyl-CoA + Reduced electron-transferring flavoprotein + CO2 (R02488, EC 1.3.8.6). Catalysed by glutaryl-CoA dehydrogenase: BTQ_2544.
- Indole <=> L-Tryptophan. L-Serine + Indole <=> L-Tryptophan + H2O (R00674, EC 4.2.1.20). Catalysed by tryptophan synthase alpha chain: trpA; tryptophan synthase beta chain: trpB.
- L-Arginine <=> Agmatine. L-Arginine <=> Agmatine + CO2 (R00566, EC 4.1.1.19). Catalysed by arginine decarboxylase: BTQ_878.
- Agmatine <=> Putrescine. Agmatine + H2O <=> Putrescine + Urea (R01157, EC 3.5.3.11). Catalysed by agmatinase: speB (BTQ_5224).
- Isocitrate <=> Oxalosuccinate. Isocitrate + NADP+ <=> Oxalosuccinate + NADPH + H+ (R01899, EC 1.1.1.42). Catalysed by isocitrate dehydrogenase: icd (BTQ_779).
- Oxalosuccinate <=> 2-Oxoglutarate. Oxalosuccinate <=> 2-Oxoglutarate + CO2 (R00268, EC 1.1.1.42). Catalysed by isocitrate dehydrogenase: icd.
- (S)-Malate <=> Fumarate. (S)-Malate <=> Fumarate + H2O (R01082, EC 4.2.1.2). Catalysed by fumarate hydratase, class I: BTQ_5298; fumarate hydratase, class II: fumC (BTQ_2236).
- D-Glucose 1-phosphate <=> alpha-D-Glucose 6-phosphate (R00959, EC 5.4.2.2). Catalysed by phosphomannomutase / phosphoglucomutase: BTQ_2433.
- alpha-D-Glucose 6-phosphate <=> beta-D-Glucose 6-phosphate (R02739, EC 5.3.1.9). Catalysed by glucose-6-phosphate isomerase: BTQ_1783.
- beta-D-Glucose 6-phosphate <=> D-Glucono-1,5-lactone 6-phosphate. beta-D-Glucose 6-phosphate + NADP+ <=> D-Glucono-1,5-lactone 6-phosphate + NADPH + H+ (R02736, EC 1.1.1.363, 1.1.1.49). Catalysed by glucose-6-phosphate 1-dehydrogenase: zwf (BTQ_2369).
- D-Glucono-1,5-lactone 6-phosphate <=> 6-Phospho-D-gluconate. D-Glucono-1,5-lactone 6-phosphate + H2O <=> 6-Phospho-D-gluconate (R02035, EC 3.1.1.31). Catalysed by 6-phosphogluconolactonase: BTQ_2371; 6-phosphogluconolactonase: BTQ_996.
- 6-Phospho-D-gluconate <=> D-Ribulose 5-phosphate. 6-Phospho-D-gluconate + NADP+ <=> D-Ribulose 5-phosphate + CO2 + NADPH + H+ (R01528, EC 1.1.1.44). Catalysed by 6-phosphogluconate dehydrogenase: gnd (BTQ_3923).
- 6-Phospho-D-gluconate <=> D-Ribulose 5-phosphate. 6-Phospho-D-gluconate + NAD+ <=> D-Ribulose 5-phosphate + CO2 + NADH + H+ (R10221, EC 1.1.1.343). Catalysed by 6-phosphogluconate dehydrogenase: gnd.
- beta-D-Glucose 6-phosphate <=> D-Glucono-1,5-lactone 6-phosphate. beta-D-Glucose 6-phosphate + NAD+ <=> D-Glucono-1,5-lactone 6-phosphate + NADH + H+ (R10907, EC 1.1.1.363). Catalysed by glucose-6-phosphate 1-dehydrogenase: zwf.
- alpha-D-Glucose 6-phosphate <=> beta-D-Fructose 6-phosphate (R02740, EC 5.3.1.9). Catalysed by glucose-6-phosphate isomerase: BTQ_1783.
- alpha-D-Glucose 6-phosphate <=> D-Fructose 6-phosphate (R13199, EC 5.3.1.9). Catalysed by glucose-6-phosphate isomerase: BTQ_1783.
- D-Glucose 1-phosphate <=> D-Glucose 6-phosphate (R08639, EC 5.4.2.2). Catalysed by phosphomannomutase / phosphoglucomutase: BTQ_2433.
- D-Glucose 6-phosphate <=> D-Glucose. ATP + D-Glucose <=> ADP + D-Glucose 6-phosphate (R00299, EC 2.7.1.2). Catalysed by glucokinase: glk (BTQ_2372).
- D-Glucose <=> D-Glucono-1,5-lactone. D-Glucose + Quinone <=> D-Glucono-1,5-lactone + Hydroquinone (R00305, EC 1.1.5.9). Catalysed by glucose dehydrogenase: BTQ_4702.
- D-Gluconic acid <=> 6-Phospho-D-gluconate. ATP + D-Gluconic acid <=> ADP + 6-Phospho-D-gluconate (R01737, EC 2.7.1.12). Catalysed by gluconokinase: BTQ_2711, BTQ_3645.
- D-Glucose 6-phosphate <=> D-Fructose 6-phosphate (R00771, EC 5.3.1.9). Catalysed by glucose-6-phosphate isomerase: BTQ_1783.
- 1D-myo-Inositol 3-phosphate <=> myo-Inositol. 1D-myo-Inositol 3-phosphate + H2O <=> myo-Inositol + Orthophosphate (R01187, EC 3.1.3.25). Catalysed by myo-inositol-1(or 4)-monophosphatase: BTQ_1976.
- myo-Inositol <=> 2,4,6/3,5-Pentahydroxycyclohexanone. myo-Inositol + NAD+ <=> 2,4,6/3,5-Pentahydroxycyclohexanone + NADH + H+ (R01183, EC 1.1.1.18). Catalysed by myo-inositol 2-dehydrogenase / D-chiro-inositol 1-dehydrogenase: idhA (BTQ_1382), BTQ_1383.
- Starch <=> D-Glucose 1-phosphate. Starch + Orthophosphate <=> Amylose + D-Glucose 1-phosphate (R02111, EC 2.4.1.1). Catalysed by glycogen phosphorylase: glgP (BTQ_4229).
- alpha,alpha-Trehalose <=> D-Glucose. alpha,alpha-Trehalose + H2O <=> 2 D-Glucose (R00010, EC 3.2.1.28). Catalysed by alpha,alpha-trehalase: BTQ_5040.
- L-Homoserine <=> O-Succinyl-L-homoserine. Succinyl-CoA + L-Homoserine <=> CoA + O-Succinyl-L-homoserine (R01777, EC 2.3.1.46). Catalysed by homoserine O-acetyltransferase/O-succinyltransferase: metX (BTQ_183).
- Succinate <=> Succinyl-CoA. ATP + Succinate + CoA <=> ADP + Orthophosphate + Succinyl-CoA (R00405, EC 6.2.1.5). Catalysed by succinyl-CoA synthetase alpha subunit: sucD (BTQ_665); succinyl-CoA synthetase beta subunit: sucC (BTQ_664).
- Succinate <=> Fumarate. Quinone + Succinate <=> Hydroquinone + Fumarate (R02164, EC 1.3.5.1). Catalysed by succinate dehydrogenase flavoprotein subunit: sdhA (BTQ_3954); succinate dehydrogenase iron-sulfur subunit: BTQ_3655, BTQ_3955; succinate dehydrogenase cytochrome b subunit: sdhC (BTQ_3952); succinate dehydrogenase membrane anchor subunit: sdhD (BTQ_3953).
- Succinate <=> Succinyl-CoA. Succinyl-CoA + Acetate <=> Acetyl-CoA + Succinate (R10343, EC 2.8.3.18). Catalysed by succinyl-CoA:acetate CoA-transferase: BTQ_5185.
- L-Threonine <=> Glycine. L-Threonine <=> Glycine + Acetaldehyde (R00751, EC 4.1.2.48). Catalysed by threonine aldolase: ltaE (BTQ_5430).
- L-Threonine <=> 2-Oxobutanoate. L-Threonine <=> 2-Oxobutanoate + Ammonia (R00996, EC 4.3.1.19). Catalysed by threonine dehydratase: psdht, ilvA.
- beta-Citronellol <=> (R)-(+)-Citronellal. beta-Citronellol + NAD+ <=> (R)-(+)-Citronellal + NADH + H+ (R10125, EC 1.1.1.-). Catalysed by citronellol/citronellal dehydrogenase: pecR (BTQ_3585).
- Penicillin <=> 6-Aminopenicillanate. Penicillin + H2O <=> Carboxylate + 6-Aminopenicillanate (R02170, EC 3.5.1.11). Catalysed by penicillin G amidase: BTQ_649.
- Penicillin <=> Penicilloic acid. Penicillin + H2O <=> Penicilloic acid (R06363, EC 3.5.2.6). Catalysed by beta-lactamase class A: bla (BTQ_4737).
- Fe-coproporphyrin III <=> Coproporphyrin III. Fe-coproporphyrin III + 2 H+ <=> Coproporphyrin III + Fe2+ (R11329, EC 4.99.1.9). Catalysed by protoporphyrin/coproporphyrin ferrochelatase: hemH.
- Aminofructose 6-phosphate <=> Iminoerythrose 4-phosphate. Aminofructose 6-phosphate + D-Ribose 5-phosphate <=> Iminoerythrose 4-phosphate + Sedoheptulose 7-phosphate (R06590, EC 2.2.1.1). Catalysed by transketolase: BTQ_1947, BTQ_1948, tkt.
- AMP <=> ADP. ATP + AMP <=> 2 ADP (R00127, EC 2.7.4.3). Catalysed by adenylate kinase: adk (BTQ_758).
- IMP <=> 1-(5'-Phosphoribosyl)-5-formamido-4-imidazolecarboxamide. IMP + H2O <=> 1-(5'-Phosphoribosyl)-5-formamido-4-imidazolecarboxamide (R01127, EC 3.5.4.10). Catalysed by phosphoribosylaminoimidazolecarboxamide formyltransferase / IMP cyclohydrolase: purH (BTQ_2682).
- IMP <=> Xanthosine 5'-phosphate. IMP + NAD+ + H2O <=> Xanthosine 5'-phosphate + NADH + H+ (R01130, EC 1.1.1.205). Catalysed by IMP dehydrogenase: guaB (BTQ_1854).
- Xanthosine 5'-phosphate <=> Xanthine. Xanthosine 5'-phosphate + Diphosphate <=> Xanthine + 5-Phospho-alpha-D-ribose 1-diphosphate (R02142, EC 2.4.2.8). Catalysed by hypoxanthine phosphoribosyltransferase: BTQ_2780.
- Xanthosine 5'-phosphate <=> Xanthosine. Xanthosine 5'-phosphate + H2O <=> Xanthosine + Orthophosphate (R02719, EC 3.1.3.5). Catalysed by 5'/3'-nucleotidase: surE (BTQ_1696).
- L-Asparagine <=> L-Aspartate. L-Asparagine + H2O <=> L-Aspartate + Ammonia (R00485, EC 3.5.1.1). Catalysed by L-asparaginase: ansA (BTQ_1749); L-asparaginase / beta-aspartyl-peptidase: iaaA (BTQ_4399).
- Sulfate <=> Adenylyl sulfate. ATP + Sulfate <=> Diphosphate + Adenylyl sulfate (R00529, EC 2.7.7.4). Catalysed by sulfate adenylyltransferase subunit 1: cysN (BTQ_836); sulfate adenylyltransferase subunit 2: cysD (BTQ_1942), cysD (BTQ_835).
- L-Asparagine <=> L-Aspartate. ATP + L-Aspartate + L-Glutamine + H2O <=> AMP + Diphosphate + L-Asparagine + L-Glutamate (R00578, EC 6.3.5.4). Catalysed by asparagine synthase (glutamine-hydrolysing): asnB (BTQ_3527), asnB (BTQ_5037).
- N-Acetylornithine <=> L-Ornithine. N-Acetylornithine + H2O <=> Acetate + L-Ornithine (R00669, EC 3.5.1.16). Catalysed by acetylornithine deacetylase: argE (BTQ_1825).
- Ethanol <=> Acetaldehyde. Ethanol + NADP+ <=> Acetaldehyde + NADPH + H+ (R00746, EC 1.1.1.2). Catalysed by alcohol dehydrogenase (NADP+): BTQ_178.
- Ethanol <=> Acetaldehyde. Ethanol + NAD+ <=> Acetaldehyde + NADH + H+ (R00754, EC 1.1.1.1). Catalysed by S-(hydroxymethyl)glutathione dehydrogenase / alcohol dehydrogenase: BTQ_704; alcohol dehydrogenase, propanol-preferring: BTQ_3721, BTQ_3752; alcohol dehydrogenase: BTQ_1582.
- 5-Phosphoribosylamine <=> 5-Phospho-alpha-D-ribose 1-diphosphate. 5-Phosphoribosylamine + Diphosphate + L-Glutamate <=> L-Glutamine + 5-Phospho-alpha-D-ribose 1-diphosphate + H2O (R01072, EC 2.4.2.14). Catalysed by amidophosphoribosyltransferase: purF (BTQ_3978).
- L-Leucine <=> 4-Methyl-2-oxopentanoate. L-Leucine + 2-Oxoglutarate <=> 4-Methyl-2-oxopentanoate + L-Glutamate (R01090, EC 2.6.1.42). Catalysed by branched-chain amino acid aminotransferase: ilvE.
- Butanoyl-CoA <=> Crotonoyl-CoA. Butanoyl-CoA + NAD+ <=> Crotonoyl-CoA + NADH + H+ (R01171, EC 1.3.1.44). Catalysed by enoyl-[acyl-carrier protein] reductase / trans-2-enoyl-CoA reductase (NAD+): BTQ_1352.
- Butanoyl-CoA <=> Crotonoyl-CoA. Butanoyl-CoA + FAD <=> FADH2 + Crotonoyl-CoA (R01175, EC 1.3.8.7). Catalysed by acyl-CoA dehydrogenase: BTQ_1107, BTQ_1558, BTQ_3586, BTQ_3600, BTQ_3813, BTQ_553.
- alpha-D-Glucose <=> beta-D-Glucose (R01602, EC 5.1.3.3). Catalysed by aldose 1-epimerase: BTQ_1581, BTQ_2747.
- beta-D-Glucose <=> beta-D-Glucose 6-phosphate. ATP + beta-D-Glucose <=> ADP + beta-D-Glucose 6-phosphate (R01600, EC 2.7.1.2). Catalysed by glucokinase: glk.
- Apo-[acyl-carrier protein] <=> Acyl-carrier protein. CoA + Apo-[acyl-carrier protein] <=> Adenosine 3',5'-bisphosphate + Acyl-carrier protein (R01625, EC 2.7.8.7). Catalysed by holo-[acyl-carrier protein] synthase: acpS (BTQ_2187).
- alpha-D-Glucose <=> alpha-D-Glucose 6-phosphate. ATP + alpha-D-Glucose <=> ADP + alpha-D-Glucose 6-phosphate (R01786, EC 2.7.1.2). Catalysed by glucokinase: glk.
- (S)-3-Hydroxybutanoyl-CoA <=> Acetoacetyl-CoA. (S)-3-Hydroxybutanoyl-CoA + NAD+ <=> Acetoacetyl-CoA + NADH + H+ (R01975, EC 1.1.1.35). Catalysed by 3-hydroxyacyl-CoA dehydrogenase / enoyl-CoA hydratase / 3-hydroxybutyryl-CoA epimerase: BTQ_81.
- N-Acetylornithine <=> N-Acetyl-L-glutamate 5-semialdehyde. N-Acetylornithine + 2-Oxoglutarate <=> N-Acetyl-L-glutamate 5-semialdehyde + L-Glutamate (R02283, EC 2.6.1.11). Catalysed by acetylornithine/N-succinyldiaminopimelate aminotransferase: argD (BTQ_811).
- Prunasin <=> Mandelonitrile. Prunasin + H2O <=> Mandelonitrile + D-Glucose (R02558, EC 3.2.1.21). Catalysed by beta-glucosidase: BTQ_4012.
- Prunasin <=> Amygdalin. Prunasin + D-Glucose <=> Amygdalin + H2O (R02985, EC 3.2.1.21). Catalysed by beta-glucosidase: BTQ_4012.
- (S)-3-Hydroxybutanoyl-CoA <=> Crotonoyl-CoA. (S)-3-Hydroxybutanoyl-CoA <=> Crotonoyl-CoA + H2O (R03026, EC 4.2.1.17). Catalysed by enoyl-CoA hydratase: BTQ_2834; 3-hydroxyacyl-CoA dehydrogenase / enoyl-CoA hydratase / 3-hydroxybutyryl-CoA epimerase: BTQ_81.
- (S)-2-Methylbutanoyl-CoA <=> 2-Methylbut-2-enoyl-CoA. (S)-2-Methylbutanoyl-CoA + Acceptor <=> 2-Methylbut-2-enoyl-CoA + Reduced acceptor (R03172, EC 1.3.8.7). Catalysed by acyl-CoA dehydrogenase: BTQ_1107, BTQ_1558, BTQ_3586, BTQ_3600, BTQ_3813, BTQ_553.
- Links (S)-2-Methylbutanoyl-CoA and CoA. (S)-2-Methylbutanoyl-CoA + Enzyme N6-(dihydrolipoyl)lysine <=> CoA + [Dihydrolipoyllysine-residue (2-methylpropanoyl)transferase] S-(2-methylbutanoyl)dihydrolipoyllysine (R03174, EC 2.3.1.168). Catalysed by 2-oxoisovalerate dehydrogenase E2 component (dihydrolipoyl transacylase): BTQ_3535, bkdB (BTQ_5589).
- (S,S)-Butane-2,3-diol <=> (S)-Acetoin. (S,S)-Butane-2,3-diol + NAD+ <=> (S)-Acetoin + NADH + H+ (R03707, EC 1.1.1.76). Catalysed by meso-butanediol dehydrogenase / (S,S)-butanediol dehydrogenase / diacetyl reductase: BTQ_72.
- 5-Phosphoribosylamine <=> 5'-Phosphoribosylglycinamide. ATP + 5-Phosphoribosylamine + Glycine <=> ADP + Orthophosphate + 5'-Phosphoribosylglycinamide (R04144, EC 6.3.4.13). Catalysed by phosphoribosylamine---glycine ligase: purD (BTQ_1036).
- 5'-Phosphoribosylglycinamide <=> 5'-Phosphoribosyl-N-formylglycinamide. 10-Formyltetrahydrofolate + 5'-Phosphoribosylglycinamide <=> Tetrahydrofolate + 5'-Phosphoribosyl-N-formylglycinamide (R04325, EC 2.1.2.2). Catalysed by phosphoribosylglycinamide formyltransferase 1: purN (BTQ_792).
- 5'-Phosphoribosyl-N-formylglycinamide <=> 2-(Formamido)-N1-(5'-phosphoribosyl)acetamidine. ATP + 5'-Phosphoribosyl-N-formylglycinamide + L-Glutamine + H2O <=> ADP + Orthophosphate + 2-(Formamido)-N1-(5'-phosphoribosyl)acetamidine + L-Glutamate (R04463, EC 6.3.5.3). Catalysed by phosphoribosylformylglycinamidine synthase: purL (BTQ_1780).
- 2-(Formamido)-N1-(5'-phosphoribosyl)acetamidine <=> Aminoimidazole ribotide. ATP + 2-(Formamido)-N1-(5'-phosphoribosyl)acetamidine <=> ADP + Orthophosphate + Aminoimidazole ribotide (R04208, EC 6.3.3.1). Catalysed by phosphoribosylformylglycinamidine cyclo-ligase: purM (BTQ_2617).
- Aminoimidazole ribotide <=> 5-Carboxyamino-1-(5-phospho-D-ribosyl)imidazole. ATP + Aminoimidazole ribotide + HCO3- <=> ADP + Orthophosphate + 5-Carboxyamino-1-(5-phospho-D-ribosyl)imidazole (R07404, EC 6.3.4.18). Catalysed by 5-(carboxyamino)imidazole ribonucleotide synthase: purK (BTQ_686).
- 5-Carboxyamino-1-(5-phospho-D-ribosyl)imidazole <=> 1-(5-Phospho-D-ribosyl)-5-amino-4-imidazolecarboxylate (R07405, EC 5.4.99.18). Catalysed by 5-(carboxyamino)imidazole ribonucleotide mutase: purE (BTQ_685).
- 1-(5-Phospho-D-ribosyl)-5-amino-4-imidazolecarboxylate <=> 1-(5'-Phosphoribosyl)-5-amino-4-(N-succinocarboxamide)-imidazole. ATP + 1-(5-Phospho-D-ribosyl)-5-amino-4-imidazolecarboxylate + L-Aspartate <=> ADP + Orthophosphate + 1-(5'-Phosphoribosyl)-5-amino-4-(N-succinocarboxamide)-imidazole (R04591, EC 6.3.2.6). Catalysed by phosphoribosylaminoimidazole-succinocarboxamide synthase: purC (BTQ_684).
- 1-(5'-Phosphoribosyl)-5-amino-4-(N-succinocarboxamide)-imidazole <=> 1-(5'-Phosphoribosyl)-5-amino-4-imidazolecarboxamide. 1-(5'-Phosphoribosyl)-5-amino-4-(N-succinocarboxamide)-imidazole <=> Fumarate + 1-(5'-Phosphoribosyl)-5-amino-4-imidazolecarboxamide (R04559, EC 4.3.2.2). Catalysed by adenylosuccinate lyase: purB (BTQ_2710).
- 1-(5'-Phosphoribosyl)-5-amino-4-imidazolecarboxamide <=> 1-(5'-Phosphoribosyl)-5-formamido-4-imidazolecarboxamide. 10-Formyltetrahydrofolate + 1-(5'-Phosphoribosyl)-5-amino-4-imidazolecarboxamide <=> Tetrahydrofolate + 1-(5'-Phosphoribosyl)-5-formamido-4-imidazolecarboxamide (R04560, EC 2.1.2.3). Catalysed by phosphoribosylaminoimidazolecarboxamide formyltransferase / IMP cyclohydrolase: purH.
- 5'-Phosphoribosylglycinamide <=> 5'-Phosphoribosyl-N-formylglycinamide. Formate + ATP + 5'-Phosphoribosylglycinamide <=> ADP + Orthophosphate + 5'-Phosphoribosyl-N-formylglycinamide (R06974, EC 6.3.1.21). Catalysed by phosphoribosylglycinamide formyltransferase 2: purT (BTQ_1000).
- (2S,3S)-3-Hydroxy-2-methylbutanoyl-CoA <=> 2-Methylacetoacetyl-CoA. (2S,3S)-3-Hydroxy-2-methylbutanoyl-CoA + NAD+ <=> 2-Methylacetoacetyl-CoA + NADH + H+ (R04203, EC 1.1.1.35). Catalysed by 3-hydroxyacyl-CoA dehydrogenase / enoyl-CoA hydratase / 3-hydroxybutyryl-CoA epimerase: BTQ_81.
- (2S,3S)-3-Hydroxy-2-methylbutanoyl-CoA <=> 2-Methylbut-2-enoyl-CoA. (2S,3S)-3-Hydroxy-2-methylbutanoyl-CoA <=> 2-Methylbut-2-enoyl-CoA + H2O (R04204, EC 4.2.1.17). Catalysed by enoyl-CoA hydratase: BTQ_2834; 3-hydroxyacyl-CoA dehydrogenase / enoyl-CoA hydratase / 3-hydroxybutyryl-CoA epimerase: BTQ_81.
- 2-Octaprenyl-6-methoxy-1,4-benzoquinone <=> 2-Octaprenyl-3-methyl-6-methoxy-1,4-benzoquinone. 2-Octaprenyl-6-methoxy-1,4-benzoquinone + S-Adenosyl-L-methionine <=> 2-Octaprenyl-3-methyl-6-methoxy-1,4-benzoquinone + S-Adenosyl-L-homocysteine (R04990). Catalysed by demethylmenaquinone methyltransferase / 2-methoxy-6-polyprenyl-1,4-benzoquinol methylase: BTQ_575.
- 2-Octaprenyl-3-methyl-5-hydroxy-6-methoxy-1,4-benzoquinone <=> Ubiquinone-8. 2-Octaprenyl-3-methyl-5-hydroxy-6-methoxy-1,4-benzoquinone + S-Adenosyl-L-methionine <=> Ubiquinone-8 + S-Adenosyl-L-homocysteine (R05614, EC 2.1.1.64). Catalysed by 2-polyprenyl-6-hydroxyphenyl methylase / 3-demethylubiquinone-9 3-methyltransferase: ubiG.
- Diplopterol <=> Squalene. Squalene + H2O <=> Diplopterol (R07323, EC 4.2.1.129). Catalysed by squalene-hopene/tetraprenyl-beta-curcumene cyclase: shc (BTQ_3274).
- dTDP-6-deoxy-beta-L-talose <=> dTDP-L-rhamnose (R10279, EC 5.1.3.25). Catalysed by dTDP-L-rhamnose 4-epimerase: BTQ_2446.
- meso-2,3-Butanediol <=> (R)-Acetoin. meso-2,3-Butanediol + NAD+ <=> (R)-Acetoin + NADH + H+ (R10505, EC 1.1.1.-). Catalysed by meso-butanediol dehydrogenase / (S,S)-butanediol dehydrogenase / diacetyl reductase: BTQ_72.
- UDP-glucose <=> D-Glucose 1-phosphate. UTP + D-Glucose 1-phosphate <=> Diphosphate + UDP-glucose (R00289, EC 2.7.7.9). Catalysed by UTP--glucose-1-phosphate uridylyltransferase: galU (BTQ_1390), galU (BTQ_2571), galU (BTQ_3989).
- UDP-glucose <=> Amylose. UDP-glucose + Amylose <=> UDP + Amylose (R00292, EC 2.4.1.11). Catalysed by glycogen synthase: BTQ_3846.
- D-Fructose <=> D-Fructose 6-phosphate. ATP + D-Fructose <=> ADP + D-Fructose 6-phosphate (R00760, EC 2.7.1.4). Catalysed by fructokinase: BTQ_321, BTQ_711.
- UDP-glucose <=> alpha,alpha'-Trehalose 6-phosphate. UDP-glucose + alpha-D-Glucose 6-phosphate <=> UDP + alpha,alpha'-Trehalose 6-phosphate (R02737, EC 2.4.1.15). Catalysed by trehalose 6-phosphate synthase: otsA (BTQ_2166), otsA (BTQ_918).
- alpha,alpha'-Trehalose 6-phosphate <=> alpha,alpha-Trehalose. alpha,alpha'-Trehalose 6-phosphate + H2O <=> alpha,alpha-Trehalose + Orthophosphate (R02778, EC 3.1.3.12). Catalysed by trehalose 6-phosphate phosphatase: otsB (BTQ_2167).
- (S)-3-Methyl-2-oxopentanoic acid + Enzyme N6-(lipoyl)lysine <=> [Dihydrolipoyllysine-residue (2-methylpropanoyl)transferase] S-(2-methylbutanoyl)dihydrolipoyllysine + CO2 (R04225, EC 1.2.4.4). Catalysed by 2-oxoisovalerate dehydrogenase E1 component subunit alpha: pdhA (BTQ_3532), bkdA1 (BTQ_5591); 2-oxoisovalerate dehydrogenase E1 component subunit beta: BTQ_3533, bkdA2 (BTQ_5590).
- Prephytoene diphosphate <=> all-trans-Phytoene + Diphosphate (R07270, EC 2.5.1.32). Catalysed by 15-cis-phytoene synthase: hpnD.
- Enzyme N6-(dihydrolipoyl)lysine + NAD+ <=> Enzyme N6-(lipoyl)lysine + NADH + H+ (R07618, EC 1.8.1.4). Catalysed by dihydrolipoyl dehydrogenase: lpdA.
- (2E)-3-(4-Hydroxyphenyl)-2-isocyanoprop-2-enoate <=> Paerucumarin (R12884). Catalysed by paerucumarin biosynthesis protein PvcC: BTQ_3526.

[Other genes on the map]
- plsX (BTQ_2205): fatty acid/phospholipid synthesis protein PlsX [K03621; EC 2.3.1.274]
- polS (BTQ_710): sorbitol dehydrogenase [K08261; EC 1.1.99.21, 1.1.99.22]
- pvcB (BTQ_3525): paerucumarin biosynthesis protein PvcB [K22874; EC 1.14.20.9, 1.14.20.10]
- BTQ_3524: pyoverdine/dityrosine biosynthesis family protein [K22952; EC 4.1.99.24]
- BTQ_2109: SCP-2 sterol transfer family protein [K24843]

[Modules complete in this genome]
- Valine/isoleucine biosynthesis, pyruvate => valine / 2-oxobutanoate => isoleucine (M00019)
- Shikimate pathway, phosphoenolpyruvate + erythrose-4P => chorismate (M00022)
- Tryptophan biosynthesis, chorismate => tryptophan (M00023)
- Phenylalanine biosynthesis, chorismate => phenylpyruvate => phenylalanine (M00024)
- Histidine biosynthesis, PRPP => histidine (M00026)
- Glyoxylate cycle (M00012)
- Ubiquinone biosynthesis, prokaryotes, chorismate (+ polyprenyl-PP) => ubiquinol (M00117)
- Pantothenate biosynthesis, valine/L-aspartate => pantothenate (M00119)
- Threonine biosynthesis, aspartate => homoserine => threonine (M00018)
- Heme biosynthesis, plants and bacteria, glutamate => heme (M00121)
- Leucine biosynthesis, 2-oxoisovalerate => 2-oxoisocaproate (M00432)
- dTDP-L-Rha biosynthesis, Glc-1P => dTDP-L-Rha (M00793)
- Ubiquinone biosynthesis, O2-independent, prokaryotes, chorismate (+ polyprenyl-PP) => ubiquinol (M00989)

[Related pathways]
- Glycolysis / Gluconeogenesis; Citrate cycle (TCA cycle); Pentose phosphate pathway; Ascorbate and aldarate metabolism; Mycolic acid biosynthesis; Steroid biosynthesis; Ubiquinone and other terpenoid-quinone biosynthesis; Arginine biosynthesis; Purine metabolism; Alanine, aspartate and glutamate metabolism; Glycine, serine and threonine metabolism; Monobactam biosynthesis; Cysteine and methionine metabolism; Valine, leucine and isoleucine degradation; Valine, leucine and isoleucine biosynthesis; Lysine biosynthesis; Penicillin and cephalosporin biosynthesis; Carbapenem biosynthesis; Histidine metabolism; Tryptophan metabolism; Phenylalanine, tyrosine and tryptophan biosynthesis; Novobiocin biosynthesis; Phenazine biosynthesis; Phosphonate and phosphinate metabolism; Cyanoamino acid metabolism; Starch and sucrose metabolism; Streptomycin biosynthesis; Polyketide sugar unit biosynthesis; Acarbose and validamycin biosynthesis; Glycerophospholipid metabolism; alpha-Linolenic acid metabolism; Glyoxylate and dicarboxylate metabolism; Butanoate metabolism; Riboflavin metabolism; Pantothenate and CoA biosynthesis; Porphyrin metabolism; Terpenoid backbone biosynthesis; Carotenoid biosynthesis; Sesquiterpenoid and triterpenoid biosynthesis; Biosynthesis of various other secondary metabolites; Biosynthesis of various antibiotics; Biosynthesis of various plant secondary metabolites; Biosynthesis of siderophore group nonribosomal peptides
